One subsystem of universe_draft (cdanielmachado/carveme), a genome-scale metabolic model of an organism or community that the file does not name: 1716 reactions (part 7 of 9).
The model file names no subsystems; reactions are grouped by the subsystem or pathway that their identifiers have in BiGG, VMH, KEGG or MetaCyc, so a group may be only a fragment of its pathway.

- Srtn c [extracellular space] <=> Srtn c [cytosol]. Serotonin uniport, no gene assigned.
- Sarcosine [extracellular space] <=> Sarcosine [cytosol]. Sarcosine transport (extracellular to cytosol), no gene assigned.
- H+ [extracellular space] + Taurine [extracellular space] <=> H+ [cytosol] + Taurine [cytosol]. Transport of taurine into the intestinal cells by PAT1, no gene assigned.
- Taurine [cytosol] <=> Taurine [extracellular space]. Taurine transport, no gene assigned.
- 2 Sodium [extracellular space] + Taurine [extracellular space] <=> 2 Sodium [cytosol] + Taurine [cytosol]. TAURt4 LPAREN 2 RPAREN r, no gene assigned.
- Hydroxide ion [cytosol] + 5-Formyltetrahydrofolate [extracellular space] <=> 5-Formyltetrahydrofolate [cytosol] + Hydroxide ion [extracellular space]. 5-formyltetrahydrofolate transport via anion exchange, no gene assigned.
- H+ [extracellular space] + 5-Formyltetrahydrofolate [extracellular space] <=> 5-Formyltetrahydrofolate [cytosol] + H+ [cytosol]. 5-Formyltetrahydrofolate uptake carrier, plasma membrane, no gene assigned.
- Hydroxide ion [cytosol] + 5-Methyltetrahydrofolate [extracellular space] <=> 5-Methyltetrahydrofolate [cytosol] + Hydroxide ion [extracellular space]. 5-methyltetrahydrofolate transport via anion exchange, no gene assigned.
- 5-Methyltetrahydrofolate [extracellular space] <=> 5-Methyltetrahydrofolate [cytosol]. 5-Methyltetrahydrofolate transport via receptor binding and protolysis, no gene assigned.
- Hydroxide ion [cytosol] + Folate [extracellular space] <=> Folate [cytosol] + Hydroxide ion [extracellular space]. Folate transport via anion exchange, no gene assigned.
- Hydroxide ion [cytosol] + 5,6,7,8-Tetrahydrofolate [extracellular space] <=> 5,6,7,8-Tetrahydrofolate [cytosol] + Hydroxide ion [extracellular space]. Tetrahydrofolate transport via anion exchange, no gene assigned.
- Hydroxide ion [cytosol] + Thiamin monophosphate [extracellular space] <=> Thiamin monophosphate [cytosol] + Hydroxide ion [extracellular space]. Thiamine monophosphate transport in via anion antiport, no gene assigned.
- Thiamin triphosphate [cytosol] + 3 Hydroxide ion [extracellular space] <=> 3 Hydroxide ion [cytosol] + Thiamin triphosphate [extracellular space]. Thiamine triphosphate transport in via anion antiport, no gene assigned.
- Thiamin monophosphate [extracellular space] <=> Thiamin monophosphate [cytosol]. Thiamine monophosphate transport (passive - red blood cell), no gene assigned.
- I c [extracellular space] <=> I c [cytosol]. Iodide uniport, no gene assigned.
- 2 Sodium [extracellular space] + I c [extracellular space] <=> 2 Sodium [cytosol] + I c [cytosol]. Na+ / iodide cotransport, no gene assigned.
- Formate [extracellular space] <=> Formate [cytosol]. Formate transport via diffusion, no gene assigned.
- Acetoacetate [cytosol] + Formate [extracellular space] <=> Formate [cytosol] + Acetoacetate [extracellular space]. Major Facilitator(MFS) TCDB:2.A.1.13.1, no gene assigned.
- Acetoacetate [extracellular space] + H+ [extracellular space] <=> Acetoacetate [cytosol] + H+ [cytosol]. Acetoacetate transport via proton symport, no gene assigned.
- Acetoacetate [cytosol] + Pyruvate [extracellular space] <=> Pyruvate [cytosol] + Acetoacetate [extracellular space]. Major Facilitator(MFS) TCDB:2.A.1.13.1, no gene assigned.
- Acetoacetate [cytosol] + Acetate [extracellular space] <=> Acetate [cytosol] + Acetoacetate [extracellular space]. Major Facilitator(MFS) TCDB:2.A.1.13.1, no gene assigned.
- Acetate [extracellular space] + H+ [extracellular space] <=> Acetate [cytosol] + H+ [cytosol]. Acetate reversible transport via proton symport, no gene assigned.
- Acetate [extracellular space] <=> Acetate [cytosol]. Acetate transporter, no gene assigned.
- Acetate [extracellular space] + Sodium [extracellular space] <=> Acetate [cytosol] + Sodium [cytosol]. Active transport, no gene assigned.
- Acetate [extracellular space] + 2 Hydroxybutyrate [cytosol] <=> Acetate [cytosol] + 2 Hydroxybutyrate [extracellular space]. Major Facilitator(MFS) TCDB:2.A.1.13.1, no gene assigned.
- H+ [extracellular space] + 2 Hydroxybutyrate [extracellular space] <=> H+ [cytosol] + 2 Hydroxybutyrate [cytosol]. 2 hydroxybutyrate cotransport with proton, no gene assigned.
- Acetoacetate [cytosol] + 2 Hydroxybutyrate [extracellular space] <=> Acetoacetate [extracellular space] + 2 Hydroxybutyrate [cytosol]. Major Facilitator(MFS) TCDB:2.A.1.13.1, no gene assigned.
- Pyruvate [extracellular space] + 2 Hydroxybutyrate [cytosol] <=> Pyruvate [cytosol] + 2 Hydroxybutyrate [extracellular space]. Major Facilitator(MFS) TCDB:2.A.1.13.1, no gene assigned.
- Formate [extracellular space] + 2 Hydroxybutyrate [cytosol] <=> Formate [cytosol] + 2 Hydroxybutyrate [extracellular space]. Major Facilitator(MFS) TCDB:2.A.1.13.1, no gene assigned.
- Propionate (n-C3:0) [extracellular space] + 2 Hydroxybutyrate [cytosol] <=> Propionate (n-C3:0) [cytosol] + 2 Hydroxybutyrate [extracellular space]. Major Facilitator(MFS) TCDB:2.A.1.13.1, no gene assigned.
- L-Lactate [extracellular space] + 2 Hydroxybutyrate [cytosol] <=> L-Lactate [cytosol] + 2 Hydroxybutyrate [extracellular space]. Major Facilitator(MFS) TCDB:2.A.1.13.1, no gene assigned.
- Butyrate (n-C4:0) [extracellular space] + 2 Hydroxybutyrate [cytosol] <=> Butyrate (n-C4:0) [cytosol] + 2 Hydroxybutyrate [extracellular space]. Major Facilitator(MFS) TCDB:2.A.1.13.1, no gene assigned.
- 2 Hydroxybutyrate [cytosol] + Retn c [extracellular space] <=> 2 Hydroxybutyrate [extracellular space] + Retn c [cytosol]. Major Facilitator(MFS) TCDB:2.A.1.13.1, no gene assigned.
- 2-Oxoglutarate [extracellular space] + 2 Hydroxybutyrate [cytosol] <=> 2-Oxoglutarate [cytosol] + 2 Hydroxybutyrate [extracellular space]. Major Facilitator(MFS) TCDB:2.A.1.13.1, no gene assigned.
- 2 Hydroxybutyrate [cytosol] + (R)-3-Hydroxybutanoate [extracellular space] <=> 2 Hydroxybutyrate [extracellular space] + (R)-3-Hydroxybutanoate [cytosol]. Major Facilitator(MFS) TCDB:2.A.1.13.1, no gene assigned.
- H+ [extracellular space] + (R)-3-Hydroxybutanoate [extracellular space] <=> H+ [cytosol] + (R)-3-Hydroxybutanoate [cytosol]. (R)-3-Hydroxybutanoate transport via H+ symport, no gene assigned.
- Pyruvate [extracellular space] + (R)-3-Hydroxybutanoate [cytosol] <=> Pyruvate [cytosol] + (R)-3-Hydroxybutanoate [extracellular space]. Major Facilitator(MFS) TCDB:2.A.1.13.1, no gene assigned.
- 2-Oxoglutarate [extracellular space] + (R)-3-Hydroxybutanoate [cytosol] <=> 2-Oxoglutarate [cytosol] + (R)-3-Hydroxybutanoate [extracellular space]. Major Facilitator(MFS) TCDB:2.A.1.13.1, no gene assigned.
- 2-Oxoglutarate [cytosol] + L-Malate [extracellular space] <=> L-Malate [cytosol] + 2-Oxoglutarate [extracellular space]. Alpha ketoglutaratemalate transporter, no gene assigned.
- 2-Oxoglutarate [extracellular space] + H+ [extracellular space] <=> 2-Oxoglutarate [cytosol] + H+ [cytosol]. 2 oxoglutarate reversible transport via symport, no gene assigned.
- 2-Oxoglutarate [extracellular space] + 3 Sodium [extracellular space] <=> 2-Oxoglutarate [cytosol] + 3 Sodium [cytosol]. AKGt4 3, no gene assigned.
- 2-Oxoglutarate [extracellular space] + Sodium [extracellular space] <=> 2-Oxoglutarate [cytosol] + Sodium [cytosol]. TCDB:2.A.29.2.4 TCDB:2.A.29.16.1, no gene assigned.
- 2-Oxoglutarate [cytosol] + Pyruvate [extracellular space] <=> Pyruvate [cytosol] + 2-Oxoglutarate [extracellular space]. Major Facilitator(MFS) TCDB:2.A.1.13.1, no gene assigned.
- Acetate [cytosol] + 2-Oxoglutarate [extracellular space] <=> 2-Oxoglutarate [cytosol] + Acetate [extracellular space]. Major Facilitator(MFS) TCDB:2.A.1.13.1, no gene assigned.
- Acetate [cytosol] + Pyruvate [extracellular space] <=> Pyruvate [cytosol] + Acetate [extracellular space]. Major Facilitator(MFS) TCDB:2.A.1.13.1, no gene assigned.
- Formate [cytosol] + Acetate [extracellular space] <=> Acetate [cytosol] + Formate [extracellular space]. Major Facilitator(MFS) TCDB:2.A.1.13.1, no gene assigned.
- Propionate (n-C3:0) [cytosol] + Acetate [extracellular space] <=> Acetate [cytosol] + Propionate (n-C3:0) [extracellular space]. Major Facilitator(MFS) TCDB:2.A.1.13.1, no gene assigned.
- L-Lactate [cytosol] + Acetate [extracellular space] <=> Acetate [cytosol] + L-Lactate [extracellular space]. Major Facilitator(MFS) TCDB:2.A.1.13.1, no gene assigned.
- Butyrate (n-C4:0) [cytosol] + Acetate [extracellular space] <=> Acetate [cytosol] + Butyrate (n-C4:0) [extracellular space]. Major Facilitator(MFS) TCDB:2.A.1.13.1, no gene assigned.
- Acetate [extracellular space] + Retn c [cytosol] <=> Acetate [cytosol] + Retn c [extracellular space]. Major Facilitator(MFS) TCDB:2.A.1.13.1, no gene assigned.
- Acetate [extracellular space] + (R)-3-Hydroxybutanoate [cytosol] <=> Acetate [cytosol] + (R)-3-Hydroxybutanoate [extracellular space]. Major Facilitator(MFS) TCDB:2.A.1.13.1, no gene assigned.
- Formate [extracellular space] + (R)-3-Hydroxybutanoate [cytosol] <=> Formate [cytosol] + (R)-3-Hydroxybutanoate [extracellular space]. Major Facilitator(MFS) TCDB:2.A.1.13.1, no gene assigned.
- Propionate (n-C3:0) [extracellular space] + (R)-3-Hydroxybutanoate [cytosol] <=> Propionate (n-C3:0) [cytosol] + (R)-3-Hydroxybutanoate [extracellular space]. Major Facilitator(MFS) TCDB:2.A.1.13.1, no gene assigned.
- Acetoacetate [extracellular space] + (R)-3-Hydroxybutanoate [cytosol] <=> Acetoacetate [cytosol] + (R)-3-Hydroxybutanoate [extracellular space]. Major Facilitator(MFS) TCDB:2.A.1.13.1, no gene assigned.
- Acetoacetate [cytosol] + Propionate (n-C3:0) [extracellular space] <=> Propionate (n-C3:0) [cytosol] + Acetoacetate [extracellular space]. Major Facilitator(MFS) TCDB:2.A.1.13.1, no gene assigned.
- Acetoacetate [cytosol] + L-Lactate [extracellular space] <=> L-Lactate [cytosol] + Acetoacetate [extracellular space]. Major Facilitator(MFS) TCDB:2.A.1.13.1, no gene assigned.
- Acetoacetate [cytosol] + Retn c [extracellular space] <=> Acetoacetate [extracellular space] + Retn c [cytosol]. Major Facilitator(MFS) TCDB:2.A.1.13.1, no gene assigned.
- Acetoacetate [cytosol] + 2-Oxoglutarate [extracellular space] <=> 2-Oxoglutarate [cytosol] + Acetoacetate [extracellular space]. Major Facilitator(MFS) TCDB:2.A.1.13.1, no gene assigned.
- Butyrate (n-C4:0) [cytosol] + Acetoacetate [extracellular space] <=> Acetoacetate [cytosol] + Butyrate (n-C4:0) [extracellular space]. Major Facilitator(MFS) TCDB:2.A.1.13.1, no gene assigned.
- Butyrate (n-C4:0) [extracellular space] + H+ [extracellular space] <=> Butyrate (n-C4:0) [cytosol] + H+ [cytosol]. Butyrate transport via proton symport, reversible, no gene assigned.
- Butyrate (n-C4:0) [cytosol] + Pyruvate [extracellular space] <=> Pyruvate [cytosol] + Butyrate (n-C4:0) [extracellular space]. Major Facilitator(MFS) TCDB:2.A.1.13.1, no gene assigned.
- Butyrate (n-C4:0) [cytosol] + 2-Oxoglutarate [extracellular space] <=> 2-Oxoglutarate [cytosol] + Butyrate (n-C4:0) [extracellular space]. Major Facilitator(MFS) TCDB:2.A.1.13.1, no gene assigned.
- Formate [cytosol] + 2-Oxoglutarate [extracellular space] <=> 2-Oxoglutarate [cytosol] + Formate [extracellular space]. Major Facilitator(MFS) TCDB:2.A.1.13.1, no gene assigned.
- Propionate (n-C3:0) [cytosol] + 2-Oxoglutarate [extracellular space] <=> 2-Oxoglutarate [cytosol] + Propionate (n-C3:0) [extracellular space]. Major Facilitator(MFS) TCDB:2.A.1.13.1, no gene assigned.
- L-Lactate [cytosol] + 2-Oxoglutarate [extracellular space] <=> 2-Oxoglutarate [cytosol] + L-Lactate [extracellular space]. Major Facilitator(MFS) TCDB:2.A.1.13.1, no gene assigned.
- 2-Oxoglutarate [extracellular space] + Retn c [cytosol] <=> 2-Oxoglutarate [cytosol] + Retn c [extracellular space]. Major Facilitator(MFS) TCDB:2.A.1.13.1, no gene assigned.
- Pyruvate [extracellular space] + Retn c [cytosol] <=> Pyruvate [cytosol] + Retn c [extracellular space]. Major Facilitator(MFS) TCDB:2.A.1.13.1, no gene assigned.
- Phosphoenolpyruvate [cytosol] + N-Acetyl-D-mannosamine [extracellular space] <=> N-Acetyl-D-mannosamine 6-phosphate [cytosol] + Pyruvate [cytosol]. N-acetyl-D-mannosamine transport via PTS, no gene assigned.
- Phosphoenolpyruvate [cytosol] + D-Fructose [extracellular space] <=> D-Fructose 6-phosphate [cytosol] + Pyruvate [cytosol]. Fructose transport via PEP:Pyr PTS (f6p generating), no gene assigned.
- Pyruvate [cytosol] <=> Pyruvate [extracellular space]. Pyruvate exchange  diffusion, no gene assigned.
- H+ [extracellular space] + Pyruvate [extracellular space] <=> H+ [cytosol] + Pyruvate [cytosol]. Pyruvate transport in via proton symport, no gene assigned.
- 2 Sodium [extracellular space] + Pyruvate [extracellular space] <=> 2 Sodium [cytosol] + Pyruvate [cytosol]. Pyruvate transport via sodium symport, no gene assigned.
- Formate [cytosol] + Pyruvate [extracellular space] <=> Pyruvate [cytosol] + Formate [extracellular space]. R2095, no gene assigned.
- Propionate (n-C3:0) [cytosol] + Formate [extracellular space] <=> Formate [cytosol] + Propionate (n-C3:0) [extracellular space]. Major Facilitator(MFS) TCDB:2.A.1.13.1, no gene assigned.
- L-Lactate [cytosol] + Formate [extracellular space] <=> Formate [cytosol] + L-Lactate [extracellular space]. Major Facilitator(MFS) TCDB:2.A.1.13.1, no gene assigned.
- Butyrate (n-C4:0) [cytosol] + Formate [extracellular space] <=> Formate [cytosol] + Butyrate (n-C4:0) [extracellular space]. Major Facilitator(MFS) TCDB:2.A.1.13.1, no gene assigned.
- Butyrate (n-C4:0) [cytosol] + Propionate (n-C3:0) [extracellular space] <=> Propionate (n-C3:0) [cytosol] + Butyrate (n-C4:0) [extracellular space]. Major Facilitator(MFS) TCDB:2.A.1.13.1, no gene assigned.
- Butyrate (n-C4:0) [cytosol] + L-Lactate [extracellular space] <=> L-Lactate [cytosol] + Butyrate (n-C4:0) [extracellular space]. Major Facilitator(MFS) TCDB:2.A.1.13.1, no gene assigned.
- Butyrate (n-C4:0) [extracellular space] + Retn c [cytosol] <=> Butyrate (n-C4:0) [cytosol] + Retn c [extracellular space]. Major Facilitator(MFS) TCDB:2.A.1.13.1, no gene assigned.
- Butyrate (n-C4:0) [extracellular space] + (R)-3-Hydroxybutanoate [cytosol] <=> Butyrate (n-C4:0) [cytosol] + (R)-3-Hydroxybutanoate [extracellular space]. Major Facilitator(MFS) TCDB:2.A.1.13.1, no gene assigned.
- L-Lactate [extracellular space] + (R)-3-Hydroxybutanoate [cytosol] <=> L-Lactate [cytosol] + (R)-3-Hydroxybutanoate [extracellular space]. Major Facilitator(MFS) TCDB:2.A.1.13.1, no gene assigned.
- (R)-3-Hydroxybutanoate [cytosol] + Retn c [extracellular space] <=> Retn c [cytosol] + (R)-3-Hydroxybutanoate [extracellular space]. Major Facilitator(MFS) TCDB:2.A.1.13.1, no gene assigned.
- Formate [extracellular space] + Retn c [cytosol] <=> Formate [cytosol] + Retn c [extracellular space]. Major Facilitator(MFS) TCDB:2.A.1.13.1, no gene assigned.
- Propionate (n-C3:0) [extracellular space] + Retn c [cytosol] <=> Propionate (n-C3:0) [cytosol] + Retn c [extracellular space]. Major Facilitator(MFS) TCDB:2.A.1.13.1, no gene assigned.
- Propionate (n-C3:0) [extracellular space] <=> Propionate (n-C3:0) [cytosol]. Propionate transport, diffusion, no gene assigned.
- Propionate (n-C3:0) [cytosol] + Pyruvate [extracellular space] <=> Pyruvate [cytosol] + Propionate (n-C3:0) [extracellular space]. Major Facilitator(MFS) TCDB:2.A.1.13.1, no gene assigned.
- L-Lactate [cytosol] + Propionate (n-C3:0) [extracellular space] <=> Propionate (n-C3:0) [cytosol] + L-Lactate [extracellular space]. Major Facilitator(MFS) TCDB:2.A.1.13.1, no gene assigned.
- H+ [extracellular space] + L-Lactate [extracellular space] <=> H+ [cytosol] + L-Lactate [cytosol]. L lactate reversible transport via proton symport, no gene assigned.
- L-Lactate [extracellular space] + Sodium [extracellular space] <=> L-Lactate [cytosol] + Sodium [cytosol]. L  LACt4r, no gene assigned.
- L-Lactate [extracellular space] + 2 Sodium [extracellular space] <=> L-Lactate [cytosol] + 2 Sodium [cytosol]. L-lactate reversible transport via sodium symport, no gene assigned.
- L-Lactate [cytosol] + Pyruvate [extracellular space] <=> Pyruvate [cytosol] + L-Lactate [extracellular space]. Major Facilitator(MFS) TCDB:2.A.1.13.1, no gene assigned.
- L-Lactate [extracellular space] + Retn c [cytosol] <=> L-Lactate [cytosol] + Retn c [extracellular space]. Major Facilitator(MFS) TCDB:2.A.1.13.1, no gene assigned.
- Retn c [cytosol] <=> Retn c [extracellular space]. Retinoic acid transport, no gene assigned.
- L-Malate [extracellular space] <=> L-Malate [cytosol]. Malate exchange, diffusion, no gene assigned.
- 2 H+ [extracellular space] + L-Malate [extracellular space] <=> 2 H+ [cytosol] + L-Malate [cytosol]. Malate transport via proton symport (2 H), no gene assigned.
- 3 H+ [extracellular space] + L-Malate [extracellular space] <=> 3 H+ [cytosol] + L-Malate [cytosol]. Malate transport via proton symport (3 H), no gene assigned.
- 3-(4-Hydroxyphenyl)pyruvate [extracellular space] <=> 3-(4-Hydroxyphenyl)pyruvate [cytosol]. Transport of 3-(4-hydroxyphenyl)pyruvate, no gene assigned.
- 3aib c [cytosol] <=> 3aib c [extracellular space]. 3-amino-isobutyrate transport, no gene assigned.
- 3-Carboxy-3-hydroxy-4-methylpentanoate [cytosol] <=> 3-Carboxy-3-hydroxy-4-methylpentanoate [extracellular space]. 2 Isopropylmalate transport  diffusion, no gene assigned.
- 3 Methylbutanal [cytosol] <=> 3 Methylbutanal [extracellular space]. 3 methylbutanal transport  extracellular, no gene assigned.
- 3mlda c [cytosol] <=> 3mlda c [extracellular space]. 3MLDA extracellular transport via diffusion, no gene assigned.
- 3-Methyl-2-oxobutanoate [extracellular space] <=> 3-Methyl-2-oxobutanoate [cytosol]. Transport of 3-methyl-2-oxobutanoate, no gene assigned.
- (S)-3-Methyl-2-oxopentanoate [extracellular space] <=> (S)-3-Methyl-2-oxopentanoate [cytosol]. 3mop reversible trasport, no gene assigned.
- 2 ATP [cytosol] + 2 H2O [cytosol] + 3 3moxtyr c [cytosol] <=> 2 ADP [cytosol] + 2 H+ [cytosol] + 2 Phosphate [cytosol] + 3 3moxtyr c [extracellular space]. 3-Methoxytyramine secretion via secretory vesicle (ATP driven), no gene assigned.
- 4hdebrisoquine c [extracellular space] <=> 4hdebrisoquine c [cytosol]. Xenobiotic transport, no gene assigned.
- 4-Methyl-2-oxopentanoate [extracellular space] <=> 4-Methyl-2-oxopentanoate [cytosol]. Transport of 4-methyl-2-oxopentanoate, no gene assigned.
- 4mptnl c [cytosol] <=> 4mptnl c [extracellular space]. 4-methylpentanal transport, no gene assigned.
- 4mtolbutamide c [extracellular space] <=> 4mtolbutamide c [cytosol]. Xenobiotic transport, no gene assigned.
- 4nphsf c [extracellular space] <=> 4nphsf c [cytosol]. Xenobiotic transport, no gene assigned.
- 4nph c [extracellular space] <=> 4nph c [cytosol]. Xenobiotic transport, no gene assigned.
- ATP [cytosol] + H2O [cytosol] + 4pyrdx c [cytosol] <=> ADP [cytosol] + H+ [cytosol] + Phosphate [cytosol] + 4pyrdx c [extracellular space]. 4-Pyridoxal secretion, no gene assigned.
- ATP [cytosol] + H2O [cytosol] + 5adtststeroneglc c [cytosol] <=> ADP [cytosol] + H+ [cytosol] + Phosphate [cytosol] + 5adtststeroneglc c [extracellular space]. Glucuronidated compound transport, no gene assigned.
- 5adtststerones c [cytosol] <=> 5adtststerones c [extracellular space]. Sulfonated testosterone transport, no gene assigned.
- 5adtststerone c [extracellular space] <=> 5adtststerone c [cytosol]. 5 alpha dihydrotesterone transport, no gene assigned.
- H+ [extracellular space] + 5-Amino-4-oxopentanoate [extracellular space] <=> 5-Amino-4-oxopentanoate [cytosol] + H+ [cytosol]. 5 Aminolevulinate transport in via proton symport, no gene assigned.
- 5-Fluorouracil [extracellular space] <=> 5-Fluorouracil [cytosol]. Nucleobase transport, fluorouracil (extracellular), no gene assigned.
- 5homeprazole c [extracellular space] <=> 5homeprazole c [cytosol]. Xenobiotic transport, no gene assigned.
- 2 ATP [cytosol] + 2 H2O [cytosol] + 3 5htrp c [cytosol] <=> 2 ADP [cytosol] + 2 H+ [cytosol] + 2 Phosphate [cytosol] + 3 5htrp c [extracellular space]. 5-hydroxy-L-tryptophan secretion via secretory vesicle (ATP driven), no gene assigned.
- 5-Methylthioadenosine [extracellular space] <=> 5-Methylthioadenosine [cytosol]. Transport of 5-S-methyl-5-thioadenosine, no gene assigned.
- 2 Sodium [extracellular space] + 5-Oxoproline [extracellular space] <=> 2 Sodium [cytosol] + 5-Oxoproline [cytosol]. Transport of 5-oxoprolinate, no gene assigned.
- 6htststerone c [cytosol] <=> 6htststerone c [extracellular space]. Hydroxylated testosterone transport, no gene assigned.
- 6-Mercaptopurine [extracellular space] <=> 6-Mercaptopurine [cytosol]. Nucleobase transport, 6-mercaptopurine (extracellular), no gene assigned.
- H+ [extracellular space] + 8-Amino-7-oxononanoate [extracellular space] <=> 8-Amino-7-oxononanoate [cytosol] + H+ [cytosol]. 8 Amino 7 oxononanoate reversible transport via proton symport, no gene assigned.
- L Arabinitol [extracellular space] <=> L Arabinitol [cytosol]. L arabinitol transport via passive diffusion, no gene assigned.
- Acetaldehyde [extracellular space] <=> Acetaldehyde [cytosol]. Acetaldehyde reversible transport, no gene assigned.
- Acetyl-CoA [cytosol] <=> Acetyl-CoA [golgi apparatus]. Acetyl-coa transport, no gene assigned.
- Acetic ester [cytosol] <=> Acetic ester [extracellular space]. Acetic ester transport  extracellular, no gene assigned.
- H+ [extracellular space] + Acetone [extracellular space] <=> H+ [cytosol] + Acetone [cytosol]. Acetone transport via proton symport, no gene assigned.
- Acgalfucgalacgalfuc12gal14acglcgalgluside hs c [extracellular space] <=> Acgalfucgalacgalfuc12gal14acglcgalgluside hs c [cytosol]. Blood group intracellular transport, no gene assigned.
- Type IIIA glycolipid [extracellular space] <=> Type IIIA glycolipid [cytosol]. Blood group intracellular transport, no gene assigned.
- Acgalfucgalacgalfucgalacglcgal14acglcgalgluside hs c [extracellular space] <=> Acgalfucgalacgalfucgalacglcgal14acglcgalgluside hs c [cytosol]. Blood group intracellular transport, no gene assigned.
- Type IIIAb [extracellular space] <=> Type IIIAb [cytosol]. Blood group intracellular transport, no gene assigned.
- Acn13acngalgbside hs c [cytosol] <=> Acn13acngalgbside hs c [extracellular space]. ACN13ACNGALGBSIDEte, no gene assigned.
- Sialyl (1,3) sialyl (2,6) galactosylgloboside [cytosol] <=> Sialyl (1,3) sialyl (2,6) galactosylgloboside [extracellular space]. Acn13acngalgbside hs transport, no gene assigned.
- Acn23acngalgbside hs c [cytosol] <=> Acn23acngalgbside hs c [extracellular space]. ACN23ACNGALGBSIDEte, no gene assigned.
- Sialyl (2,3) sialyl (2,6) galactosylgloboside [cytosol] <=> Sialyl (2,3) sialyl (2,6) galactosylgloboside [extracellular space]. Acn23acngalgbside transport, no gene assigned.
- Acnacngal14acglcgalgluside hs c [extracellular space] <=> Acnacngal14acglcgalgluside hs c [cytosol]. Blood group intracellular transport, no gene assigned.
- 3',8'-LD1 [extracellular space] <=> 3',8'-LD1 [cytosol]. Blood group intracellular transport, no gene assigned.
- Acnacngalgbside hs c [cytosol] <=> Acnacngalgbside hs c [extracellular space]. ACNACNGALGBSIDEte, no gene assigned.
- Disialyl galactosylgloboside [cytosol] <=> Disialyl galactosylgloboside [extracellular space]. Acnacngalgbside hs transport, no gene assigned.
- N-Acetylneuraminate [extracellular space] + H+ [extracellular space] <=> N-Acetylneuraminate [cytosol] + H+ [cytosol]. N-acetylneuraminate proton symport, no gene assigned.
- Acngalacglcgal14acglcgalgluside hs c [extracellular space] <=> Acngalacglcgal14acglcgalgluside hs c [cytosol]. Blood group intracellular transport, no gene assigned.
- VI3NeuAc-nLc6Cer [extracellular space] <=> VI3NeuAc-nLc6Cer [cytosol]. Blood group intracellular transport, no gene assigned.
- Adenine [extracellular space] <=> Adenine [cytosol]. Adenine transport via diffusion, no gene assigned.
- Adenine [extracellular space] + H+ [extracellular space] <=> Adenine [cytosol] + H+ [cytosol]. Adenine transport in via proton symport, no gene assigned.
- Adenosine [extracellular space] <=> Adenosine [cytosol]. Adenosine facilated transport in cytosol, no gene assigned.
- Adenosine [extracellular space] + Sodium [extracellular space] <=> Adenosine [cytosol] + Sodium [cytosol]. Adenosine transport (Na/Adn cotransport), no gene assigned.
- Adenosine [extracellular space] + 2 Sodium [extracellular space] <=> Adenosine [cytosol] + 2 Sodium [cytosol]. Adenosine transport (1:2 Na/Adn cotransport), no gene assigned.
- ADPribose [extracellular space] <=> ADPribose [cytosol]. ADPribose transport, no gene assigned.
- Aflatoxin c [extracellular space] <=> Aflatoxin c [cytosol]. Xenobiotic transport, no gene assigned.
- ATP [cytosol] + H2O [cytosol] + Ahandrostanglc c [cytosol] <=> ADP [cytosol] + H+ [cytosol] + Phosphate [cytosol] + Ahandrostanglc c [extracellular space]. Glucuronidated compound transport, no gene assigned.
- S-Adenosyl-L-homocysteine [extracellular space] <=> S-Adenosyl-L-homocysteine [cytosol]. Transport of S-adenosyl-L-homocysteine, no gene assigned.
- 5-Amino-1-(5-Phospho-D-ribosyl)imidazole-4-carboxamide [extracellular space] <=> 5-Amino-1-(5-Phospho-D-ribosyl)imidazole-4-carboxamide [cytosol]. Transport of 5-amino-1-(5-phospho-D-ribosyl)imidazole-4-carboxamide(2-), no gene assigned.
- Ak2lgchol hs c [extracellular space] <=> Ak2lgchol hs c [cytosol]. 1-Alkyl 2-Acylglycerol 3-Phosphocholine Transport, Vescicular, no gene assigned.
- 1-alkyl 2-lysoglycerol 3-phosphocholine [extracellular space] <=> 1-alkyl 2-lysoglycerol 3-phosphocholine [cytosol]. 1-alkyl 2-acylglycerol 3-phosphocholine transport, no gene assigned.
- D-Alanyl-D-alanine [extracellular space] + H+ [extracellular space] <=> D-Alanyl-D-alanine [cytosol] + H+ [cytosol]. Transport of Alanylalanine by the apical PEPT1 amino acid transporters across the brush border cells of the enterocytes of the intestine and renal cells, no gene assigned.
- Aldstrn c [cytosol] <=> Aldstrn c [extracellular space]. Aldosterone transport, no gene assigned.
- Allantoin [extracellular space] <=> Allantoin [cytosol]. Allantoin irreversible uniport, no gene assigned.
- Allantoate [extracellular space] <=> Allantoate [cytosol]. Allantoate irreversible uniport, no gene assigned.
- H+ [extracellular space] + S-Adenosyl-L-methionine [extracellular space] <=> S-Adenosyl-L-methionine [cytosol] + H+ [cytosol]. S adenosyl L methionine transport in via proton symport, no gene assigned.
- AMP [extracellular space] <=> AMP [cytosol]. AMPt, no gene assigned.
- ATP [cytosol] + H2O [cytosol] + Andrstrnglc c [cytosol] <=> ADP [cytosol] + H+ [cytosol] + Phosphate [cytosol] + Andrstrnglc c [extracellular space]. Glucuronidated compound transport, no gene assigned.
- Andrstrn c [extracellular space] <=> Andrstrn c [cytosol]. Androsterone transport, no gene assigned.
- Anthranilate [extracellular space] <=> Anthranilate [cytosol]. Transport of anthranilate, no gene assigned.
- Antipyrene c [extracellular space] <=> Antipyrene c [cytosol]. Xenobiotic transport, no gene assigned.
- Apnnox c [extracellular space] <=> Apnnox c [cytosol]. Xenobiotic transport, no gene assigned.
- Appnn c [extracellular space] <=> Appnn c [cytosol]. Xenobiotic transport, no gene assigned.
- Aprgstrn c [extracellular space] <=> Aprgstrn c [cytosol]. Hydroxyprogesterone transport, no gene assigned.
- Aqcobal c [extracellular space] <=> Aqcobal c [cytosol]. Aquacob(III)alamin uptake, no gene assigned.
- D Arabinose [extracellular space] <=> D Arabinose [cytosol]. D arabinose reversible transport, no gene assigned.
- L-Arabinose [extracellular space] <=> L-Arabinose [cytosol]. L arabinoase extracellular transport, no gene assigned.
- ATP [cytosol] + H2O [cytosol] + L-Ascorbate [extracellular space] + 2 Sodium [extracellular space] <=> ADP [cytosol] + H+ [cytosol] + 2 Sodium [cytosol] + Phosphate [cytosol] + L-Ascorbate [cytosol]. Transport of L-Ascorbate by SVCT1 or SVCT2 transporter, no gene assigned.
- L-Ascorbate [extracellular space] <=> L-Ascorbate [cytosol]. L-ascorbate transport via facilitated diffusion, no gene assigned.
- L-Ascorbate [extracellular space] + Sodium [extracellular space] <=> Sodium [cytosol] + L-Ascorbate [cytosol]. L-ascorbate transport via proton symport, no gene assigned.
- L-Ascorbate [extracellular space] + 2 Sodium [extracellular space] <=> 2 Sodium [cytosol] + L-Ascorbate [cytosol]. L-ascorbate transport via proton symport (1:2 ascb/na ratio), no gene assigned.
- ATP [cytosol] + H2O [cytosol] <=> ADP [cytosol] + Phosphate [cytosol] + H+ [extracellular space]. ATPase  cytosolic (EC 3.6.4.9), no gene assigned.
- Avite2 c [extracellular space] <=> Avite2 c [cytosol]. Alpha-tocotrienol (Vit. E) transport, no gene assigned.
- Biotin [extracellular space] + H+ [extracellular space] <=> Biotin [cytosol] + H+ [cytosol]. Biotin uptake, no gene assigned.
- Biotin [extracellular space] + Sodium [extracellular space] <=> Biotin [cytosol] + Sodium [cytosol]. Biotin reversible transport via sodium symport, no gene assigned.
- ATP [cytosol] + H2O [cytosol] + Biotin [extracellular space] + 2 Sodium [extracellular space] <=> ADP [cytosol] + Biotin [cytosol] + H+ [cytosol] + 2 Sodium [cytosol] + Phosphate [cytosol]. Biotin transport via sodium symport, no gene assigned.
- H+ [cytosol] + Biotin [extracellular space] <=> Biotin [cytosol] + H+ [extracellular space]. Biotin uptake (antiport), no gene assigned.
- Beta-Tocopherol [extracellular space] <=> Beta-Tocopherol [cytosol]. Beta-Tocopherol (Vit. E) transport, no gene assigned.
- Benzoate [extracellular space] <=> Benzoate [cytosol]. Benzoate transport (diffusion), no gene assigned.
- ATP [cytosol] + CAMP [cytosol] + H2O [cytosol] <=> ADP [cytosol] + H+ [cytosol] + Phosphate [cytosol] + CAMP [extracellular space]. CAMP transport (ATP-dependent), no gene assigned.
- Beta-Carotene [extracellular space] <=> Beta-Carotene [cytosol]. Beta-carotene transport via diffusion, no gene assigned.
- H+ [extracellular space] + Carn c [extracellular space] <=> H+ [cytosol] + Carn c [cytosol]. Transport of L-Carnosine by the apical PEPT1 amino acid transporters across the brush border cells of the enterocytes of the intestine and renal cells, no gene assigned.
- Carveol c [extracellular space] <=> Carveol c [cytosol]. Xenobiotic transport, no gene assigned.
- N-Carbamoyl-L-aspartate [extracellular space] <=> N-Carbamoyl-L-aspartate [cytosol]. Transport of N-carbamoyl-L-aspartate, no gene assigned.
- ATP [cytosol] + H2O [cytosol] + Cob(I)alamin [extracellular space] <=> ADP [cytosol] + Cob(I)alamin [cytosol] + H+ [cytosol] + Phosphate [cytosol]. Cob(1)alamin transport via ABC system (EC 3.6.3.33), no gene assigned.
- Cca d3 c [cytosol] <=> Cca d3 c [extracellular space]. CCA D3t, no gene assigned.
- Cys-Gly [extracellular space] + 2 H+ [extracellular space] <=> Cys-Gly [cytosol] + 2 H+ [cytosol]. CGLYt3 2, no gene assigned.
- 3',5'-Cyclic GMP [cytosol] + ATP [cytosol] + H2O [cytosol] <=> ADP [cytosol] + H+ [cytosol] + Phosphate [cytosol] + 3',5'-Cyclic GMP [extracellular space]. CGMP transport (ATP-dependent), no gene assigned.
- Choline [extracellular space] + H+ [extracellular space] <=> Choline [cytosol] + H+ [cytosol]. Choline transport via proton symport, no gene assigned.
- Choline [extracellular space] + Sodium [extracellular space] <=> Choline [cytosol] + Sodium [cytosol]. Choline, sodium cotransport, no gene assigned.
- Choline [extracellular space] <=> Choline [cytosol]. Choline uniport, no gene assigned.
- H2O + Cholesterol ester <=> H+ + Rtotal c + Chsterol c in the extracellular space. Hydrolysis of cholesterol ester by cholesterol esterase (EC 3.1.1.13), no gene assigned.
- ATP [cytosol] + CoA [cytosol] + Rtotal c [extracellular space] <=> AMP [cytosol] + Diphosphate [cytosol] + Rtotalcoa c [cytosol]. Uptake of Rtotal by enterocytes, no gene assigned.
- Rtotal c [extracellular space] <=> Rtotal c [cytosol]. RTOTAL transport, no gene assigned.
- Chsterol c [cytosol] <=> Chsterol c [extracellular space]. CHOLESTTDe vesicular transport, no gene assigned.
- ATP [cytosol] + H2O [cytosol] + Chsterol c [cytosol] <=> ADP [cytosol] + H+ [cytosol] + Phosphate [cytosol] + Chsterol c [extracellular space]. Cholesterol efflux (ATP depedent), no gene assigned.
- H2O [endoplasmic reticulum] + ATP [endoplasmic reticulum] + Chsterol c [endoplasmic reticulum] <=> H+ [endoplasmic reticulum] + Phosphate [endoplasmic reticulum] + Chsterol c [extracellular space] + ADP [endoplasmic reticulum]. ATP-binding Cassette (ABC) TCDB:3.A.1.204.5, no gene assigned.
- Citalopram [extracellular space] <=> Citalopram [cytosol]. Citalopram transport (extracellular), no gene assigned.
- Citrate [extracellular space] + H+ [extracellular space] <=> Citrate [cytosol] + H+ [cytosol]. Citrate reversible transport via symport, no gene assigned.
- Citrate [extracellular space] + Sodium [extracellular space] <=> Citrate [cytosol] + Sodium [cytosol]. Citrate transport via sodium symport, no gene assigned.
- Citrate [extracellular space] + 2 Sodium [extracellular space] <=> Citrate [cytosol] + 2 Sodium [cytosol]. CITt4 2, no gene assigned.
- Citrate [extracellular space] + 3 Sodium [extracellular space] <=> Citrate [cytosol] + 3 Sodium [cytosol]. Citrate transport via sodium symport (1:3), no gene assigned.
- Citrate [extracellular space] + 4 Sodium [extracellular space] <=> Citrate [cytosol] + 4 Sodium [cytosol]. CITt4 4, no gene assigned.
- Succinate [cytosol] + Citrate [extracellular space] <=> Citrate [cytosol] + Succinate [extracellular space]. Citrate transport via succinate antiport, no gene assigned.
- 2 H+ [extracellular space] + Succinate [extracellular space] <=> 2 H+ [cytosol] + Succinate [cytosol]. Succinate transport via proton symport (2 H), no gene assigned.
- 3 H+ [extracellular space] + Succinate [extracellular space] <=> 3 H+ [cytosol] + Succinate [cytosol]. Succintate transport via proton symport (3 H), no gene assigned.
- H+ [extracellular space] + Succinate [extracellular space] <=> H+ [cytosol] + Succinate [cytosol]. Succinate transport via proton symport, no gene assigned.
- Succinate [cytosol] + H+ [extracellular space] <=> H+ [cytosol] + Succinate [extracellular space]. Succinate transport out via proton antiport, no gene assigned.
- 2 Sodium [extracellular space] + Succinate [extracellular space] <=> 2 Sodium [cytosol] + Succinate [cytosol]. SUCCt4 2, no gene assigned.
- 3 Sodium [extracellular space] + Succinate [extracellular space] <=> 3 Sodium [cytosol] + Succinate [cytosol]. SUCCt4 3, no gene assigned.
- Clpnd c [extracellular space] <=> Clpnd c [cytosol]. Fatty acid transport via diffusion, no gene assigned.
- CO2 [extracellular space] <=> CO2 [cytosol]. CO2 transporter via diffusion, no gene assigned.
- Q10 c [extracellular space] <=> Q10 c [cytosol]. Transport of q10, no gene assigned.
- Carbon monoxide [cytosol] <=> Carbon monoxide [extracellular space]. CO transporter via diffusion, no gene assigned.
- Coumarin c [extracellular space] <=> Coumarin c [cytosol]. Xenobiotic transport, no gene assigned.
- Crmp hs c [cytosol] <=> Crmp hs c [extracellular space]. Crmp hs transport, no gene assigned.
- Ceramide 1-phosphate(2-) [cytosol] <=> Ceramide 1-phosphate(2-) [extracellular space]. Crmp hs transport, no gene assigned.
- Crtsl c [extracellular space] <=> Crtsl c [cytosol]. Cortisol transport, no gene assigned.
- Crtstrn c [extracellular space] <=> Crtstrn c [cytosol]. Corticosterone transport, no gene assigned.
- Cytosine [extracellular space] <=> Cytosine [cytosol]. Cytosine transport via facilated diffusion, no gene assigned.
- Cspg a e [golgi apparatus] <=> Cspg a e [extracellular space]. CSPG At, no gene assigned.
- Cspg b e [golgi apparatus] <=> Cspg b e [extracellular space]. CSPG Bt, no gene assigned.
- Cspg c e [golgi apparatus] <=> Cspg c e [extracellular space]. CSPG Ct, no gene assigned.
- Cspg d e [golgi apparatus] <=> Cspg d e [extracellular space]. CSPG Dt, no gene assigned.
- Cspg e e [golgi apparatus] <=> Cspg e e [extracellular space]. CSPG Et, no gene assigned.
- Hydrogen cyanide [extracellular space] <=> Hydrogen cyanide [cytosol]. Cyanide transport via diffusion (extracellular to cytosol), no gene assigned.
- Cytidine [extracellular space] <=> Cytidine [cytosol]. Cytidine facilated transport in cytosol, no gene assigned.
- Cytidine [extracellular space] + Sodium [extracellular space] <=> Cytidine [cytosol] + Sodium [cytosol]. Cytidine transport in via sodium symport, no gene assigned.
- Cytidine [extracellular space] + 2 Sodium [extracellular space] <=> Cytidine [cytosol] + 2 Sodium [cytosol]. Cytidine transport (1:2 Na/cytd cotransport), no gene assigned.
- 3aib D c [cytosol] <=> 3aib D c [extracellular space]. D  3AIBt, no gene assigned.
- Deoxyadenosine [extracellular space] + H+ [extracellular space] <=> Deoxyadenosine [cytosol] + H+ [cytosol]. Deoxyadenosine transport in via proton symport, no gene assigned.
- Deoxyadenosine [extracellular space] <=> Deoxyadenosine [cytosol]. Deoxyadenosine transport via diffusion, no gene assigned.

Subsystem: Transport, extracellular